One subsystem of P3_C5 (Mvgnu/glyclact), a genome-scale metabolic model of an organism or community that the file does not name: 18 reactions and 22 genes.
The model file names no subsystems; reactions are grouped by the subsystem or pathway that their identifiers have in BiGG, VMH, KEGG or MetaCyc, so a group may be only a fragment of its pathway.

reaction | equation | compartment | EC | gene rule | PMID
Aminopropanol dehydrogenase reversible | Aminoacetone + H+ + NADH <-> 1-Aminopropan-2-ol + NAD+ | cytosol | 1.1.1.75, 2.3.1.37 | BDJHCADA_03492 or BDJHCADA_04075 | -
Aspartate kinase | L-Aspartate + ATP <-> 4-Phospho-L-aspartate + ADP | cytosol | 2.7.2.4 | BDJHCADA_01460 or BDJHCADA_01818 or BDJHCADA_02124 | -
Aspartate-semialdehyde dehydrogenase | L-Aspartate 4-semialdehyde + NADP+ + Phosphate <-> 4-Phospho-L-aspartate + H+ + NADPH | cytosol | 1.2.1.11 | BDJHCADA_02482 | -
L-allo-threonine dehydrogenase | L-Allo-threonine + NADP+ <-> L-2-Amino-3-oxobutanoate + H+ + NADPH | cytosol | 1.1.1.381 | BDJHCADA_00003 | -
Homoserine dehydrogenase (NADPH) | L-Homoserine + NADP+ <-> L-Aspartate 4-semialdehyde + H+ + NADPH | cytosol | 1.1.1.3 | BDJHCADA_06009 | -
Dihydrodipicolinate synthase | L-Aspartate 4-semialdehyde + Pyruvate -> 2,3-Dihydrodipicolinate + 2 H2O + H+ | cytosol | - | BDJHCADA_01434 or BDJHCADA_01459 | -
Dihydrodipicolinate reductase (NADPH) | 2,3-Dihydrodipicolinate + H+ + NADPH -> NADP+ + 2,3,4,5-Tetrahydrodipicolinate | cytosol | 1.3.1.26 | BDJHCADA_01907 | -
Tetrahydrodipicolinate succinylase | H2O + Succinyl-CoA + 2,3,4,5-Tetrahydrodipicolinate -> CoA + N-Succinyl-2-L-amino-6-oxoheptanedioate | cytosol | 2.3.1.117 | BDJHCADA_00088 | -
Succinyldiaminopimelate transaminase | 2-Oxoglutarate + N-Succinyl-LL-2,6-diaminoheptanedioate <-> L-Glutamate + N-Succinyl-2-L-amino-6-oxoheptanedioate | cytosol | 2.6.1.17 | BDJHCADA_04226 or BDJHCADA_05228 | -
Homoserine kinase | ATP + L-Homoserine -> ADP + H+ + O-Phospho-L-homoserine | cytosol | 2.7.1.39 | BDJHCADA_05388 or BDJHCADA_06010 | -
Threonine synthase | H2O + O-Phospho-L-homoserine -> Phosphate + L-Threonine | cytosol | 4.2.3.1 | BDJHCADA_05521 | -
Threonine aldolase | L-Threonine -> Acetaldehyde + Glycine | cytosol | 4.1.2.48, 4.1.2.5 | BDJHCADA_04045 | -
Succinyl-diaminopimelate desuccinylase | H2O + N-Succinyl-LL-2,6-diaminoheptanedioate -> LL-2,6-Diaminoheptanedioate + Succinate | cytosol | 3.5.1.18 | - | -
Diaminopimelate epimerase | LL-2,6-Diaminoheptanedioate <-> Meso-2,6-Diaminoheptanedioate | cytosol | 5.1.1.7 | BDJHCADA_02401 | -
Diaminopimelate decarboxylase | Meso-2,6-Diaminoheptanedioate + H+ -> CO2 + L-Lysine | cytosol | 4.1.1.20 | BDJHCADA_02007 | -
Lysine 2,3-aminomutase | L-Lysine <-> (3S)-3,6-Diaminohexanoate | cytosol | 5.4.3.2 | BDJHCADA_03585 | -
Lysine decarboxylase | H+ + L-Lysine -> 1,5-Diaminopentane + CO2 | cytosol | 4.1.1.18 | BDJHCADA_05768 | -
L-allo-Threonine Aldolase | L-Allo-threonine -> Acetaldehyde + Glycine | cytosol | - | - | -

Genes: BDJHCADA_03492, BDJHCADA_04075, BDJHCADA_02482, BDJHCADA_01460, BDJHCADA_01818, BDJHCADA_02124, BDJHCADA_00003, BDJHCADA_02007, BDJHCADA_02401, BDJHCADA_01907, BDJHCADA_01434, BDJHCADA_01459, BDJHCADA_06009, BDJHCADA_05388, BDJHCADA_06010, BDJHCADA_03585, BDJHCADA_05768, BDJHCADA_04226, BDJHCADA_05228, BDJHCADA_00088, BDJHCADA_04045, BDJHCADA_05521

Subsystem: Threonine and Lysine Metabolism